One subsystem of AGORA 1.03 Paenibacillus lactis 154, a genome-scale metabolic model of Paenibacillus lactis 154: 33 reactions and 44 genes.

- 1-Pyrroline-4-hydroxy-2-carboxylate + Water + proton <=> 2,5-Dioxopentanoate + Ammonium in the cytosol. 1-Pyrroline-4-hydroxy-2-carboxylate aminohydrolase (decyclizing), encoded by g.27495.CDS.2630.
- N(2)-acetyl-L-ornithine + Carbamoyl phosphate => N-Acetyl-L-citrulline + hydrogenphosphate in the cytosol. N-acetylornithine carbamoyltransferase, encoded by 743719.3.peg.5217.
- N(2)-acetyl-L-ornithine + 2-Oxoglutarate <=> 2-acetamido-5-oxopentanoate + L-glutamate(1-) in the cytosol. acetylornithine transaminase (EC 2.6.1.11), encoded by 743719.3.peg.5218.
- ATP + L-glutamate(1-) => ADP + L-Glutamate 5-phosphate in the cytosol. glutamate 5-kinase (EC 2.7.2.11), encoded by 743719.3.peg.2741.
- L-Glutamate 5-phosphate + proton + Nicotinamide adenine dinucleotide phosphate - reduced <=> L-Glutamate 5-semialdehyde + Nicotinamide adenine dinucleotide phosphate + hydrogenphosphate in the cytosol. Glutamate-5-semialdehyde dehydrogenase, reversible, encoded by 743719.3.peg.2740.
- N(2)-acetyl-L-ornithine + L-glutamate(1-) <=> N-acetyl-L-glutamate(2-) + Ornithine in the cytosol. ornithine transacetylase (EC 2.3.1.35), encoded by 743719.3.peg.434 or 743719.3.peg.5220.
- N-acetyl-L-glutamate(2-) + ATP => N-acetyl-L-gamma-glutamyl phosphate(3-) + ADP in the cytosol. acetylglutamate kinase (EC 2.7.2.8), encoded by 743719.3.peg.5219.
- Ornithine + Succinate => Water + N2-Succinyl-L-ornithine in the cytosol. putative succinylornthine synthesis (hypothetical reaction), no gene assigned.
- Carbamoyl phosphate + N2-Succinyl-L-ornithine => hydrogenphosphate + N-succinyl-L-citrulline in the cytosol. N-succinyl-L-ornithine transcarbamylase, no gene assigned.
- Water + N-succinyl-L-citrulline => L-citrulline + proton + Succinate in the cytosol. N-succinyl-L-citrulline desuccinylase (spontaneous), no gene assigned.
- Nicotinamide adenine dinucleotide phosphate - reduced + 2 N-(omega)-Hydroxyarginine + 2 O2 <=> 2 L-citrulline + 2 Water + proton + Nicotinamide adenine dinucleotide phosphate + 2 Nitric oxide in the cytosol. N-(omega)-Hydroxyarginine,NADPH:oxygen oxidoreductase (nitric-oxide-forming), encoded by g.27495.CDS.3976.
- 2-Oxoglutarate + Ornithine => L-Glutamate 5-semialdehyde + L-glutamate(1-) in the cytosol. ornithine transaminase (EC 2.6.1.13), encoded by g.27495.CDS.2165.
- S-Adenosyl-L-methionine + proton <=> S-Adenosylmethioninamine + carbon dioxide in the cytosol. Adenosylmethionine decarboxylase, encoded by g.27495.CDS.31 or g.27495.CDS.3496.
- Allophanate + Water + 3 proton => 2 carbon dioxide + 2 Ammonium in the cytosol. allophanate hydrolase (EC 3.5.1.54), encoded by g.27495.CDS.3273 and g.27495.CDS.3596.
- 4-Guanidinobutanamide + Water => 4-Guanidinobutanoate + Ammonium in the cytosol. amidase (EC 3.5.1.4), encoded by g.27495.CDS.2057.
- Water + 2-Phenylacetamide => Ammonium + phenylacetate in the cytosol. amidase (EC 3.5.1.11, 3.5.1.4), encoded by g.27495.CDS.2057.
- Acetamide + Water => acetate + Ammonium in the cytosol. amidase (EC 3.5.1.4), encoded by g.27495.CDS.2057.
- Acrylamide + Water => acrylate + Ammonium in the cytosol. amidase (EC 3.5.1.4), encoded by g.27495.CDS.2057.
- L-argininium(1+) + proton => agmatinium(2+) + carbon dioxide in the cytosol. arginine decarboxylase (EC 4.1.1.19), encoded by g.27495.CDS.5352 or g.27495.CDS.1982.
- agmatinium(2+) + Water => Putrescine + Urea in the cytosol. agmatinase (EC 3.5.3.11), encoded by g.27495.CDS.5903.
- 2-Oxoglutarate + erythro-4-hydroxy-L-glutamate(1-) => 4-hydroxy-2-oxoglutarate(2-) + L-glutamate(1-) in the cytosol. L-Erythro-4-Hydroxyglutamate:2-Oxoglutarate Aminotransferase (EC 2.6.1.23), encoded by g.27495.CDS.5817 or g.27495.CDS.757 or g.27495.CDS.3955 or g.27495.CDS.729 or g.27495.CDS.16 or g.27495.CDS.3493 or g.27495.CDS.932 or g.27495.CDS.578 or g.27495.CDS.4815 or g.27495.CDS.3135 or g.27495.CDS.3545 or g.27495.CDS.2276 or g.27495.CDS.3300 or g.27495.CDS.5450.
- 4-hydroxy-2-oxoglutarate(2-) <=> glyoxylate + pyruvate in the cytosol. 2-dehydro-3-deoxy-phosphogluconate aldolase (EC 4.1.3.16, 4.1.3.42), encoded by ((g.27495.CDS.670 or g.27495.CDS.4667) and (g.27495.CDS.5700 or g.27495.CDS.4667 or g.27495.CDS.670)) or (g.27495.CDS.670 or g.27495.CDS.4667 or g.27495.CDS.5700).
- gamma-glutamyl-gamma-butyraldehyde + Water + Nicotinamide adenine dinucleotide phosphate <=> gamma-glutamyl-gamma aminobutyric acid + 2 proton + Nicotinamide adenine dinucleotide phosphate - reduced in the cytosol. gamma-glutamyl-gamma aminobutyric acid dehydrogenase (EC 1.2.1.-), encoded by g.27495.CDS.3584.
- gamma-glutamyl-gamma-butyraldehyde + Water + Nicotinamide adenine dinucleotide <=> gamma-glutamyl-gamma aminobutyric acid + 2 proton + Nicotinamide adenine dinucleotide - reduced in the cytosol. Gamma-glutamyl-gamma aminobutyric acid dehydrogenase, NAD, encoded by g.27495.CDS.3584.
- 5-Methylthioadenosine + Water => 5-Methylthio-D-ribose + Adenine in the cytosol. methylthioadenosine nucleosidase (EC 3.2.2.16, 3.2.2.9), encoded by g.27495.CDS.2306 and g.27495.CDS.2306.
- 5-Methylthio-D-ribose + ATP => 5-Methylthio-5-deoxy-D-ribose 1-phosphate + ADP + proton in the cytosol. 5-methylthioribose kinase (EC 2.7.1.100), encoded by g.27495.CDS.84.
- 5-Methylthio-5-deoxy-D-ribose 1-phosphate <=> 5-Methylthio-5-deoxy-D-ribulose 1-phosphate in the cytosol. 5-Methylthioribose-1-Phosphate Isomerase (EC 5.3.1.23), encoded by g.27495.CDS.164.
- 5-Methylthio-5-deoxy-D-ribulose 1-phosphate => 2,3-diketo-5-methylthio-1-phosphopentane + Water in the cytosol. 5-Methylthio-5-Deoxy-D-Ribulose 1-Phosphate Dehydratase (EC 4.2.1.109), encoded by g.27495.CDS.2851.
- L-argininium(1+) + proton + Nicotinamide adenine dinucleotide phosphate - reduced + O2 => Water + Nicotinamide adenine dinucleotide phosphate + N-(omega)-Hydroxyarginine in the cytosol. Nitric Oxide Synthase (Intermediate Forming) (EC 1.14.13.39), encoded by g.27495.CDS.3976.
- Nicotinamide adenine dinucleotide phosphate + L-proline <=> 1-Pyrroline-5-carboxylate + 2 proton + Nicotinamide adenine dinucleotide phosphate - reduced in the cytosol. L-ProlineNADP+ 5-oxidoreductase, encoded by 743719.3.peg.2739.
- Nicotinamide adenine dinucleotide + L-proline => 1-Pyrroline-5-carboxylate + 2 proton + Nicotinamide adenine dinucleotide - reduced in the cytosol. L-ProlineNAD+ 5-Oxidoreductase (EC 1.5.1.2, 1.5.99.8), encoded by g.27495.CDS.2323.
- Flavin adenine dinucleotide oxidized + L-proline => 1-Pyrroline-5-carboxylate + Flavin adenine dinucleotide reduced + proton in the cytosol. Proline Dehydrogenase (EC 1.5.-.-, 1.5.99.8), encoded by g.27495.CDS.3730 or g.27495.CDS.351.
- trans-4-hydroxy-L-proline + Flavin adenine dinucleotide oxidized <=> L-1-Pyrroline-3-hydroxy-5-carboxylate + Flavin adenine dinucleotide reduced + proton in the cytosol. Proline dehydrogenase (trans-4-Hydroxy-L-proline), encoded by g.27495.CDS.351 or g.27495.CDS.3730.

Genes: g.27495.CDS.2630, 743719.3.peg.5219, 743719.3.peg.5217, 743719.3.peg.5218, g.27495.CDS.31, g.27495.CDS.3496, g.27495.CDS.5903, g.27495.CDS.3273, g.27495.CDS.3596, g.27495.CDS.2057, g.27495.CDS.5352, g.27495.CDS.1982, g.27495.CDS.670, g.27495.CDS.4667, g.27495.CDS.5700, g.27495.CDS.5817, g.27495.CDS.757, g.27495.CDS.3955, g.27495.CDS.729, g.27495.CDS.16, g.27495.CDS.3493, g.27495.CDS.932, g.27495.CDS.578, g.27495.CDS.4815, g.27495.CDS.3135, g.27495.CDS.3545, g.27495.CDS.2276, g.27495.CDS.3300, g.27495.CDS.5450, 743719.3.peg.2740, g.27495.CDS.3584, 743719.3.peg.2741, g.27495.CDS.2851, g.27495.CDS.2306, g.27495.CDS.164, g.27495.CDS.84, g.27495.CDS.3976, g.27495.CDS.2165, 743719.3.peg.434, 743719.3.peg.5220, 743719.3.peg.2739, g.27495.CDS.2323, g.27495.CDS.3730, g.27495.CDS.351

Subsystem: Arginine and proline metabolism